3-chlorocatechol degradation I (ortho) in an organism or community that the file does not name
Subsystem of Fischerella-sp-NIES-3754 (paromita98/RECONSTRUCTION-OF-GENOME-SCALE-METABOLIC-MODEL), a genome-scale metabolic model of an organism or community that the file does not name. It holds 3 reactions and 3 genes.

1. 3-oxoadipate:NAD+ oxidoreductase, EC 1.3.1.32
   H+ + NADH + Maleylacetate => NAD + 3-Oxoadipate  (cytosol)
   Genes: NZ_AP017305_1_109127_107763 or NZ_AP017305_1_5547759_5546338 or NZ_AP017305_1_5583292_5581853

2. 3-oxoadipate:NADP+ oxidoreductase, EC 1.3.1.32
   H+ + NADPH + Maleylacetate => NADP + 3-Oxoadipate  (cytosol)
   Genes: NZ_AP017305_1_109127_107763 or NZ_AP017305_1_5547759_5546338 or NZ_AP017305_1_5583292_5581853

3. maleylacetate reductase, EC 1.3.1.32
   H+ + NADH + 5-Methylmaleylacetate => NAD + 2-Methyl-3-oxoadipate  (cytosol)
   Genes: NZ_AP017305_1_109127_107763 or NZ_AP017305_1_5547759_5546338 or NZ_AP017305_1_5583292_5581853